One subsystem of Path2Models BMID000000141024, a genome-scale metabolic model of Streptococcus pneumoniae (strain Taiwan19F-14): 27 reactions and 20 genes.
The model assigns no subsystems; reactions are grouped by the KEGG pathway of their KEGG reaction, so a group may be only a fragment of its pathway. Arrows are two-way because the pipeline did not curate directions.

reaction | equation | compartment | EC | gene rule | PMID
5,10-Methylenetetrahydrofolate:dUMP C-methyltransferase | (6R)-5,10-methylenetetrahydrofolate + dUMP <=> dTMP + dihydrofolate(2-) | intracellular | 2.1.1.45 | SPT_0693 or MetaCyc_GI07_684_MONOMER | -
5,6,7,8-tetrahydrofolate:NAD+ oxidoreductase | H(+) + NADH(2-) + dihydrofolate(2-) <=> (6S)-5,6,7,8-tetrahydrofolate + NAD(+) | intracellular | 1.5.1.3 | SPT_1511 | -
dihydrofolate:NAD+ oxidoreductase | H(+) + NADH(2-) + folate <=> dihydrofolate(2-) + NAD(+) | intracellular | 1.5.1.3 | SPT_1511 | -
5,6,7,8-tetrahydrofolate:NADP+ oxidoreductase | H(+) + dihydrofolate(2-) + NADPH <=> NADP(+) + (6S)-5,6,7,8-tetrahydrofolate | intracellular | 1.5.1.3 | SPT_1511 or MetaCyc_GI07_1472_MONOMER | -
dihydrofolate:NADP+ oxidoreductase | H(+) + NADPH + folate <=> dihydrofolate(2-) + NADP(+) | intracellular | 1.5.1.3 | SPT_1511 | -
5-methyltetrahydrofolate:NADP+ oxidoreductase | H(+) + (6R)-5,10-methylenetetrahydrofolate + NADPH <=> 5-methyltetrahydrofolate(2-) + NADP(+) | intracellular | 1.5.1.20, 1.7.99.5 | SPT_0616 | -
5-methyltetrahydrofolate:NAD+ oxidoreductase | H(+) + NADH(2-) + (6R)-5,10-methylenetetrahydrofolate <=> 5-methyltetrahydrofolate(2-) + NAD(+) | intracellular | 1.5.1.20 | SPT_0616 or MetaCyc_GI07_607_MONOMER | -
5-Methyltetrahydrofolate:L-homocysteine S-methyltransferase | L-methionine zwitterion + (6S)-5,6,7,8-tetrahydrofolate <=> homocysteine zwitterion + 5-methyltetrahydrofolate(2-) | intracellular | 2.1.1.13, 2.1.1.14 | SPT_0615 | -
5-methyltetrahydrofolate:ferredoxin oxidoreductase | 2 H(+) + 2 reduced ferredoxin + (6R)-5,10-methylenetetrahydrofolate <=> 2 oxidized ferredoxin + 5-methyltetrahydrofolate(2-) | intracellular | 1.5.7.1 | SPT_0616 | -
Trimethylsulfonium:tetrahydrofolate N-methyltransferase | H(+) + 5-methyltetrahydrofolate(2-) + dimethyl sulfide <=> trimethylsulfonium + (6S)-5,6,7,8-tetrahydrofolate | intracellular | 2.1.1.19 | - | -
10-Formyltetrahydrofolate:5'-phosphoribosylglycinamide formyltransferase | H(+) + N(2)-formyl-N(1)-(5-phospho-D-ribosyl)glycinamide(2-) + (6S)-5,6,7,8-tetrahydrofolate <=> 10-formyltetrahydrofolate(2-) + N(1)-(5-phospho-D-ribosyl)glycinamide(1-) | intracellular | 2.1.2.2 | SPT_0087 or SPT_0089 or SPT_0999 or MetaCyc_GI07_87_MONOMER | -
10-Formyltetrahydrofolate:5'-phosphoribosyl-5-amino-4-imidazolecarboxamide formyltransferase | 10-formyltetrahydrofolate(2-) + 5-amino-1-(5-phospho-D-ribosyl)imidazole-4-carboxamide(2-) <=> 5-formamido-1-(5-phospho-D-ribosyl)imidazole-4-carboxamide(2-) + (6S)-5,6,7,8-tetrahydrofolate | intracellular | 2.1.2.3 | SPT_0089 or SPT_0087 or SPT_0999 or MetaCyc_GI07_89_MONOMER | -
5,10-Methylenetetrahydrofolate:glycine hydroxymethyltransferase | (6R)-5,10-methylenetetrahydrofolate + H2O + glycine <=> L-serine + (6S)-5,6,7,8-tetrahydrofolate | intracellular | 2.1.2.1 | SPT_1076 or MetaCyc_GI07_1050_MONOMER | -
R04326 | H2O + N(1)-(5-phospho-D-ribosyl)glycinamide(1-) + (6R)-5,10-methenyltetrahydrofolate <=> 2 H(+) + N(2)-formyl-N(1)-(5-phospho-D-ribosyl)glycinamide(2-) + (6S)-5,6,7,8-tetrahydrofolate | intracellular | 2.1.2.2 | SPT_0087 | -
10-Formyltetrahydrofolate:L-methionyl-tRNA N-formyltransferase | (6S)-5,6,7,8-tetrahydrofolate + N-formylmethionyl-tRNA(fMet) <=> 10-formyltetrahydrofolate(2-) + Met-tRNA(Met) | intracellular | 2.1.2.9 | SPT_1673 | -
5,10-Methenyltetrahydrofolate 5-hydrolase (decyclizing) | H2O + (6R)-5,10-methenyltetrahydrofolate <=> H(+) + 10-formyltetrahydrofolate(2-) | intracellular | 3.5.4.9, 6.3.4.3 | SPT_1376 or MetaCyc_GI07_1341_MONOMER | -
Formate:tetrahydrofolate ligase (ADP-forming) | ATP + formate + (6S)-5,6,7,8-tetrahydrofolate <=> 10-formyltetrahydrofolate(2-) + ADP + phosphate | intracellular | 3.5.4.9, 6.3.4.3 | SPT_0999 or SPT_0087 or SPT_0089 or MetaCyc_GI07_975_MONOMER | -
10-Formyltetrahydrofolate amidohydrolase | H2O + 10-formyltetrahydrofolate(2-) <=> H(+) + formate + (6S)-5,6,7,8-tetrahydrofolate | intracellular | 3.5.1.10 | - | -
5,6,7,8-tetrahydrofolate:NAD+ oxidoreductase | 2 H(+) + 2 NADH(2-) + folate <=> (6S)-5,6,7,8-tetrahydrofolate + 2 NAD(+) | intracellular | 1.5.1.3 | SPT_1511 | -
5,10-methylenetetrahydrofolate:NAD+ oxidoreductase | (6R)-5,10-methylenetetrahydrofolate + NAD(+) <=> NADH(2-) + (6R)-5,10-methenyltetrahydrofolate | intracellular | 1.5.1.15, 1.5.1.5 | SPT_1376 or MetaCyc_GI07_1341_MONOMER | -
5,10-methylenetetrahydrofolate:NADP+ oxidoreductase | (6R)-5,10-methylenetetrahydrofolate + NADP(+) <=> (6R)-5,10-methenyltetrahydrofolate + NADPH | intracellular | 1.5.1.5 | SPT_1376 or MetaCyc_GI07_1341_MONOMER | -
5-Formyltetrahydrofolate cyclo-ligase (ADP-forming) | H(+) + ATP + 5-Formyltetrahydrofolate <=> H(+) + (6R)-5,10-methenyltetrahydrofolate + ADP + phosphate | intracellular | 6.3.3.2 | SPT_2104 | -
5-Formiminotetrahydrofolate ammonia-lyase (cyclizing) | 2 H(+) + 5-formimidoyltetrahydrofolate(2-) <=> NH4(+) + (6R)-5,10-methenyltetrahydrofolate | intracellular | 4.3.1.4 | - | -
S-aminomethyldihydrolipoylprotein:(6S)-tetrahydrofolate aminomethyltransferase (ammonia-forming) | NH4(+) + dihydrolipoylprotein + (6R)-5,10-methylenetetrahydrofolate <=> (6S)-5,6,7,8-tetrahydrofolate + S(8)-aminomethyldihydrolipoylprotein | intracellular | 2.1.2.10 | SPT_1076 | -
5,6,7,8-tetrahydrofolate:NADP+ oxidoreductase | 2 H(+) + 2 NADPH + folate <=> 2 NADP(+) + (6S)-5,6,7,8-tetrahydrofolate | intracellular | 1.5.1.3 | SPT_1511 | -
5,10-Methylenetetrahydrofolate:D-alanine 2-hydroxymethyltransferase | D-alanine zwitterion + (6R)-5,10-methylenetetrahydrofolate + H2O <=> 2-methylserine zwitterion + (6S)-5,6,7,8-tetrahydrofolate | intracellular | 2.1.2.7 | SPT_1076 | -
5-Formiminotetrahydrofolate:glycine N-formiminotransferase | glycine + 5-formimidoyltetrahydrofolate(2-) <=> N-formimidoylglycine zwitterion + (6S)-5,6,7,8-tetrahydrofolate | intracellular | 2.1.2.4 | MetaCyc_GI07_2048_MONOMER | -

Genes: SPT_0087, SPT_0089, SPT_0999, MetaCyc_GI07_87_MONOMER, MetaCyc_GI07_89_MONOMER, SPT_0693, MetaCyc_GI07_684_MONOMER, SPT_1076, MetaCyc_GI07_1050_MONOMER, SPT_1511, MetaCyc_GI07_1472_MONOMER, SPT_0616, MetaCyc_GI07_607_MONOMER, SPT_1376, MetaCyc_GI07_1341_MONOMER, SPT_2104, SPT_1673, MetaCyc_GI07_975_MONOMER, SPT_0615, MetaCyc_GI07_2048_MONOMER

Subsystem: One carbon pool by folate